Exopolysaccharide biosynthesis - Methylobacterium sp. NI91
KEGG pathway meni00543
Organism: Methylobacterium sp. NI91 (Prokaryotes > Bacteria > Alphaproteobacteria > Methylobacterium)
Genes are placed on KEGG's reference pathway by orthology. The organism may not use every step.
Class: Metabolism > Glycan biosynthesis and metabolism

[Genes]
- GU700_13930: MBOAT family protein [K19294]
- GU700_10075: hypothetical protein [K19295]
- GU700_15000: hypothetical protein [K19295]
- cysE (GU700_07125): (GenBank) serine O-acetyltransferase [K00640; EC 2.3.1.30]
- cysE (GU700_09420): (GenBank) serine O-acetyltransferase [K00640; EC 2.3.1.30]
- GU700_07015: acyltransferase family protein [K16568]
- GU700_20680: acyltransferase family protein [K16568]
